blankName (saracardoso/Metabolic_Models): Vitamin E metabolism
Organism: Homo sapiens
45 reactions and 55 genes.

- alpha-tocotrienol + H+ + NADPH + O2 => 13-hydroxy-alpha-tocotrienol + H2O + NADP+ in the cytosol. MAR06426 (EC 1.14.13.30), encoded by CYP4F11 or CYP4F22 or CYP4F2 or CYP4F8 or CYP4F3. PMID 11997390, 10191290, 12368403, 11997390, 10191290, 12368403.
- 13-hydroxy-alpha-tocotrienol + H+ + 2 NADPH + 2 O2 => 13-carboxy-alpha-tocotrienol + 3 H2O + 2 NADP+ in the cytosol. MAR06428 (EC 1.14.13.30), encoded by CYP4F11 or CYP4F22 or CYP4F2 or CYP4F8 or CYP4F3. PMID 10191290, 11997390, 12368403, 11997390, 12368403, 10191290.
- alpha-tocotrienol + H+ + NADPH + O2 => 13-hydroxy-alpha-tocotrienol + H2O + NADP+ in the endoplasmic reticulum. MAR06427 (EC 1.14.13.30), encoded by CYP4F11 or CYP4F22 or CYP4F2 or CYP4F8 or CYP4F3. PMID 11997390, 10191290, 12368403, 11997390, 10191290, 12368403. Closed in the default model.
- 13-hydroxy-alpha-tocotrienol + H+ + 2 NADPH + 2 O2 => 13-carboxy-alpha-tocotrienol + 3 H2O + 2 NADP+ in the endoplasmic reticulum. MAR06429 (EC 1.14.13.30), encoded by CYP4F11 or CYP4F22 or CYP4F2 or CYP4F8 or CYP4F3. PMID 10191290, 11997390, 12368403, 11997390, 12368403, 10191290. Closed in the default model.
- 13-carboxy-alpha-tocotrienol + ATP + CoA + 2 H2O + NAD+ => 11-carboxy-alpha-tocotrienol + AMP + 2 H+ + NADH + PPi + propanoyl-CoA in the mitochondria. MAR06432 (EC 1.1.1.35, 1.3.3.6, 2.3.1.154, 2.3.1.16, 3.1.2.2, 4.2.1.17, 5.1.99.4, 6.2.1.-), encoded by ACAA1 or HSD17B10 or HADHA or ACOX3 or ACOT7 or ACOT8 or ACOT2 or ECHS1 or SLC27A1 or HSD17B4 or BAAT or HADHB or HADH or SLC27A2 or SLC27A3 or AASDH or ACOX1 or ACSF2 or SLC27A4 or ACAA2 or ACSF3 or ACOT4 or ACOT1 or AMACR.
- 11-carboxy-alpha-tocotrienol + ATP + CoA + 2 H2O + NAD+ + O2 => 9-carboxy-alpha-tocotrienol + acetyl-CoA + AMP + 2 H+ + H2O2 + NADH + PPi in the mitochondria. MAR06433 (EC 1.1.1.35, 1.3.1.34, 1.3.3.6, 2.3.1.16, 3.1.2.2, 3.1.2.27, 4.2.1.17, 5.1.99.4, 5.3.3.8, 6.2.1.-), encoded by ACAA1 or HSD17B10 or HADHA or ACOX3 or ACOT7 or ACOT8 or DECR1 or ACOT2 or ECHS1 or SLC27A1 or HSD17B4 or BAAT or HADHB or HADH or SLC27A2 or SLC27A3 or AASDH or ACOX1 or ACSF2 or SLC27A4 or ACAA2 or ECI1 or ACSF3 or ACOT4 or ACOT1 or ECI2 or AMACR or DECR2.
- 9-carboxy-alpha-tocotrienol + ATP + CoA + 2 H2O + NAD+ => 7-carboxy-alpha-tocotrienol + AMP + 2 H+ + NADH + PPi + propanoyl-CoA in the mitochondria. MAR06434, no gene assigned.
- 7-carboxy-alpha-tocotrienol + ATP + CoA + 2 H2O + O2 => 5-carboxy-alpha-chromanol + acetyl-CoA + AMP + H+ + H2O2 + PPi in the mitochondria. MAR06435 (EC 1.1.1.35, 1.3.1.34, 1.3.3.6, 2.3.1.16, 3.1.2.2, 3.1.2.27, 4.2.1.17, 5.1.99.4, 5.3.3.8, 6.2.1.-), encoded by ACAA1 or HSD17B10 or HADHA or ACOX3 or ACOT7 or ACOT8 or DECR1 or ACOT2 or ECHS1 or SLC27A1 or HSD17B4 or BAAT or HADHB or HADH or SLC27A2 or SLC27A3 or AASDH or ACOX1 or ACSF2 or SLC27A4 or ACAA2 or ECI1 or ACSF3 or ACOT4 or ACOT1 or ECI2 or AMACR or DECR2.
- 5-carboxy-alpha-chromanol + ATP + CoA + 2 H2O + NAD+ + O2 => 3-carboxy-alpha-chromanol + AMP + 2 H+ + H2O2 + NADH + PPi + propanoyl-CoA in the mitochondria. MAR06436 (EC 1.1.1.35, 1.3.3.6, 2.3.1.154, 2.3.1.16, 3.1.2.2, 4.2.1.17, 5.1.99.4, 6.2.1.-), encoded by ACAA1 or HSD17B10 or HADHA or ACOX3 or ACOT7 or ACOT8 or ACOT2 or ECHS1 or SLC27A1 or HSD17B4 or BAAT or HADHB or HADH or SLC27A2 or SLC27A3 or AASDH or ACOX1 or ACSF2 or SLC27A4 or ACAA2 or ACSF3 or ACOT4 or ACOT1 or AMACR.
- gamma-tocotrienol + H+ + NADPH + O2 => 13-hydroxy-gamma-tocotrienol + H2O + NADP+ in the cytosol. MAR06441 (EC 1.14.13.30), encoded by CYP4F11 or CYP4F22 or CYP4F2 or CYP4F8 or CYP4F3. PMID 11997390, 10191290, 12368403, 11997390, 10191290, 12368403. Closed in the default model.
- 13-hydroxy-gamma-tocotrienol + H+ + 2 NADPH + 2 O2 => 13-carboxy-gamma-tocotrienol + 3 H2O + 2 NADP+ in the cytosol. MAR06443 (EC 1.14.13.30), encoded by CYP4F11 or CYP4F22 or CYP4F2 or CYP4F8 or CYP4F3. PMID 11997390, 10191290, 12368403, 11997390, 10191290, 12368403. Closed in the default model.
- gamma-tocotrienol + H+ + NADPH + O2 => 13-hydroxy-gamma-tocotrienol + H2O + NADP+ in the endoplasmic reticulum. MAR06442 (EC 1.14.13.30), encoded by CYP4F11 or CYP4F22 or CYP4F2 or CYP4F8 or CYP4F3. PMID 11997390, 10191290, 12368403, 11997390, 10191290, 12368403. Closed in the default model.
- 13-hydroxy-gamma-tocotrienol + H+ + 2 NADPH + 2 O2 => 13-carboxy-gamma-tocotrienol + 3 H2O + 2 NADP+ in the endoplasmic reticulum. MAR06444 (EC 1.14.13.30), encoded by CYP4F11 or CYP4F22 or CYP4F2 or CYP4F8 or CYP4F3. PMID 11997390, 10191290, 12368403, 11997390, 10191290, 12368403. Closed in the default model.
- 13-carboxy-gamma-tocotrienol + ATP + CoA + 2 H2O + NAD+ => 11-carboxy-gamma-tocotrienol + AMP + 2 H+ + NADH + PPi + propanoyl-CoA in the mitochondria. MAR06447, no gene assigned. Closed in the default model.
- 11-carboxy-gamma-tocotrienol + ATP + CoA + 2 H2O + NAD+ + O2 => 9-carboxy-gamma-tocotrienol + acetyl-CoA + AMP + 2 H+ + H2O2 + NADH + PPi in the mitochondria. MAR06448 (EC 1.1.1.35, 1.3.1.34, 1.3.3.6, 2.3.1.16, 3.1.2.2, 3.1.2.27, 4.2.1.17, 5.1.99.4, 5.3.3.8, 6.2.1.-), encoded by ACAA1 or HSD17B10 or HADHA or ACOX3 or ACOT7 or ACOT8 or DECR1 or ACOT2 or ECHS1 or SLC27A1 or HSD17B4 or BAAT or HADHB or HADH or SLC27A2 or SLC27A3 or AASDH or ACOX1 or ACSF2 or SLC27A4 or ACAA2 or ECI1 or ACSF3 or ACOT4 or ACOT1 or ECI2 or AMACR or DECR2. Closed in the default model.
- 9-carboxy-gamma-tocotrienol + ATP + CoA + 2 H2O + NAD+ => 7-carboxy-gamma-tocotrienol + AMP + 2 H+ + NADH + PPi + propanoyl-CoA in the mitochondria. MAR06450 (EC 1.1.1.35, 1.3.3.6, 2.3.1.154, 2.3.1.16, 3.1.2.2, 4.2.1.17, 5.1.99.4, 6.2.1.-), encoded by ACAA1 or HSD17B10 or HADHA or ACOX3 or ACOT7 or ACOT8 or ACOT2 or ECHS1 or SLC27A1 or HSD17B4 or BAAT or HADHB or HADH or SLC27A2 or SLC27A3 or AASDH or ACOX1 or ACSF2 or SLC27A4 or ACAA2 or ACSF3 or ACOT4 or ACOT1 or AMACR. Closed in the default model.
- 7-carboxy-gamma-tocotrienol + ATP + CoA + 2 H2O + O2 => 5-carboxy-gamma-chromanol + acetyl-CoA + AMP + H+ + H2O2 + PPi in the mitochondria. MAR06451 (EC 1.1.1.35, 1.3.1.34, 1.3.3.6, 2.3.1.16, 3.1.2.2, 3.1.2.27, 4.2.1.17, 5.1.99.4, 5.3.3.8, 6.2.1.-), encoded by ACAA1 or HSD17B10 or HADHA or ACOX3 or ACOT7 or ACOT8 or DECR1 or ACOT2 or ECHS1 or SLC27A1 or HSD17B4 or BAAT or HADHB or HADH or SLC27A2 or SLC27A3 or AASDH or ACOX1 or ACSF2 or SLC27A4 or ACAA2 or ECI1 or ACSF3 or ACOT4 or ACOT1 or ECI2 or AMACR or DECR2. Closed in the default model.
- 5-carboxy-gamma-chromanol + ATP + CoA + 2 H2O + NAD+ + O2 => AMP + gamma-carboxyethyl-hydroxychroman + 2 H+ + H2O2 + NADH + PPi + propanoyl-CoA in the mitochondria. MAR06453 (EC 1.1.1.35, 1.3.3.6, 2.3.1.154, 2.3.1.16, 3.1.2.2, 4.2.1.17, 5.1.99.4, 6.2.1.-), encoded by ACAA1 or HSD17B10 or HADHA or ACOX3 or ACOT7 or ACOT8 or ACOT2 or ECHS1 or SLC27A1 or HSD17B4 or BAAT or HADHB or HADH or SLC27A2 or SLC27A3 or AASDH or ACOX1 or ACSF2 or SLC27A4 or ACAA2 or ACSF3 or ACOT4 or ACOT1 or AMACR.
- 5-nitro-gamma-tocopherol <=> gamma-tocopheroxyl-radical + nitrite in the cytosol. MAR06459, no gene assigned. PMID 11890747, 9789014.
- gamma-tocopheroxyl-radical + H+ <=> gamma-tocopherol in the cytosol. MAR06456, no gene assigned. PMID 9789014.
- 5-nitro-gamma-tocopherol + H2O <=> gamma-tocopherol + H+ + peroxynitrite in the cytosol. MAR06460, no gene assigned. PMID 11890747.
- gamma-tocopherol + H+ + NADPH + O2 => 13-hydroxy-gamma-tocopherol + H2O + NADP+ in the cytosol. MAR06464 (EC 1.14.13.30), encoded by CYP4F11 or CYP4F22 or CYP4F2 or CYP4F8 or CYP4F3. PMID 11997390.
- 13-hydroxy-gamma-tocopherol + H+ + 2 NADPH + 2 O2 => 13-carboxy-gamma-tocopherol + 3 H2O + 2 NADP+ in the cytosol. MAR06466 (EC 1.14.13.30), encoded by CYP4F11 or CYP4F22 or CYP4F2 or CYP4F8 or CYP4F3. PMID 11997390.
- gamma-tocopheroxyl-radical + H2O => 8alpha-hydroxy-gamma-tocopherone + H+ in the cytosol. RE3636C (EC 1.3.3.6), no gene assigned. PMID 10385606, 11722951, 9789014. Closed in the default model.
- 8alpha-hydroxy-gamma-tocopherone => gamma-tocopheroxyl-radical + hydroxide in the cytosol. MAR06457, no gene assigned. PMID 10385606, 9789014, 11722951. Closed in the default model.
- gamma-tocopherol + H+ + NADPH + O2 => 13-hydroxy-gamma-tocopherol + H2O + NADP+ in the endoplasmic reticulum. MAR06465 (EC 1.14.13.30), encoded by CYP4F11 or CYP4F22 or CYP4F2 or CYP4F8 or CYP4F3. PMID 11997390. Closed in the default model.
- 13-hydroxy-gamma-tocopherol + H+ + 2 NADPH + 2 O2 => 13-carboxy-gamma-tocopherol + 3 H2O + 2 NADP+ in the endoplasmic reticulum. MAR06467 (EC 1.14.13.30), encoded by CYP4F11 or CYP4F22 or CYP4F2 or CYP4F8 or CYP4F3. PMID 11997390. Closed in the default model.
- 13-carboxy-gamma-tocopherol + ATP + CoA + 2 H2O + NAD+ + O2 => 11-carboxy-gamma-chromanol + AMP + 2 H+ + H2O2 + NADH + PPi + propanoyl-CoA in the mitochondria. MAR06470, no gene assigned.
- 11-carboxy-gamma-chromanol + ATP + CoA + 2 H2O + NAD+ + O2 => 9-carboxy-gamma-chromanol + acetyl-CoA + AMP + 2 H+ + H2O2 + NADH + PPi in the mitochondria. MAR06471 (EC 1.1.1.35, 1.3.3.6, 2.3.1.154, 2.3.1.16, 3.1.2.2, 4.2.1.17, 5.1.99.4, 6.2.1.-), encoded by ACAA1 or HSD17B10 or HADHA or ACOX3 or ACOT7 or ACOT8 or ACOT2 or ECHS1 or SLC27A1 or HSD17B4 or BAAT or HADHB or HADH or SLC27A2 or SLC27A3 or AASDH or ACOX1 or ACSF2 or SLC27A4 or ACAA2 or ACSF3 or ACOT4 or ACOT1 or AMACR.
- 9-carboxy-gamma-chromanol + ATP + CoA + 2 H2O + NAD+ + O2 => 7-carboxy-gamma-chromanol + AMP + 2 H+ + H2O2 + NADH + PPi + propanoyl-CoA in the mitochondria. MAR06472 (EC 1.1.1.35, 1.3.3.6, 2.3.1.154, 2.3.1.16, 3.1.2.2, 4.2.1.17, 5.1.99.4, 6.2.1.-), encoded by ACAA1 or HSD17B10 or HADHA or ACOX3 or ACOT7 or ACOT8 or ACOT2 or ECHS1 or SLC27A1 or HSD17B4 or BAAT or HADHB or HADH or SLC27A2 or SLC27A3 or AASDH or ACOX1 or ACSF2 or SLC27A4 or ACAA2 or ACSF3 or ACOT4 or ACOT1 or AMACR.
- 7-carboxy-gamma-chromanol + ATP + CoA + 2 H2O + NAD+ + O2 => 5-carboxy-gamma-chromanol + acetyl-CoA + AMP + 2 H+ + H2O2 + NADH + PPi in the mitochondria. MAR06473 (EC 1.1.1.35, 1.3.3.6, 2.3.1.154, 2.3.1.16, 3.1.2.2, 4.2.1.17, 5.1.99.4, 6.2.1.-), encoded by ACAA1 or HSD17B10 or HADHA or ACOX3 or ACOT7 or ACOT8 or ACOT2 or ECHS1 or SLC27A1 or HSD17B4 or BAAT or HADHB or HADH or SLC27A2 or SLC27A3 or AASDH or ACOX1 or ACSF2 or SLC27A4 or ACAA2 or ACSF3 or ACOT4 or ACOT1 or AMACR.
- alpha-tocopherol + H+ + NADPH + O2 => 13-hydroxy-alpha-tocopherol + H2O + NADP+ in the cytosol. MAR06476 (EC 1.14.13.30), encoded by CYP4F11 or CYP4F22 or CYP4F2 or CYP4F8 or CYP4F3. PMID 11997390.
- 13-hydroxy-alpha-tocopherol + H+ + 2 NADPH + 2 O2 => 13-carboxy-alpha-tocopherol + 3 H2O + 2 NADP+ in the cytosol. MAR06478 (EC 1.14.13.30), encoded by CYP4F11 or CYP4F22 or CYP4F2 or CYP4F8 or CYP4F3. PMID 11997390.
- alpha-tocopheryl hydroquinone [cytosol] + ubiquinone [mitochondria] => alpha-tocopheryl quinone [cytosol] + ubiquinol [mitochondria]. MAR06500, no gene assigned. PMID 9223282, 9223282. Closed in the default model.
- alpha-tocopherol + H+ + NADPH + O2 => 13-hydroxy-alpha-tocopherol + H2O + NADP+ in the endoplasmic reticulum. MAR06477 (EC 1.14.13.30), encoded by CYP4F11 or CYP4F22 or CYP4F2 or CYP4F8 or CYP4F3. PMID 11997390. Closed in the default model.
- 13-hydroxy-alpha-tocopherol + H+ + 2 NADPH + 2 O2 => 13-carboxy-alpha-tocopherol + 3 H2O + 2 NADP+ in the endoplasmic reticulum. MAR06479 (EC 1.14.13.30), encoded by CYP4F11 or CYP4F22 or CYP4F2 or CYP4F8 or CYP4F3. PMID 11997390. Closed in the default model.
- 13-carboxy-alpha-tocopherol + ATP + CoA + 2 H2O + NAD+ + O2 => 11-carboxy-alpha-chromanol + AMP + 2 H+ + H2O2 + NADH + PPi + propanoyl-CoA in the mitochondria. MAR06482, no gene assigned.
- 11-carboxy-alpha-chromanol + ATP + CoA + 2 H2O + NAD+ + O2 => 9-carboxy-alpha-chromanol + acetyl-CoA + AMP + 2 H+ + H2O2 + NADH + PPi in the mitochondria. MAR06484 (EC 1.1.1.35, 1.3.3.6, 2.3.1.154, 2.3.1.16, 3.1.2.2, 4.2.1.17, 5.1.99.4, 6.2.1.-), encoded by ACAA1 or HSD17B10 or HADHA or ACOX3 or ACOT7 or ACOT8 or ACOT2 or ECHS1 or SLC27A1 or HSD17B4 or BAAT or HADHB or HADH or SLC27A2 or SLC27A3 or AASDH or ACOX1 or ACSF2 or SLC27A4 or ACAA2 or ACSF3 or ACOT4 or ACOT1 or AMACR.
- 9-carboxy-alpha-chromanol + ATP + CoA + 2 H2O + NAD+ + O2 => 7-carboxy-alpha-chromanol + AMP + 2 H+ + H2O2 + NADH + PPi + propanoyl-CoA in the mitochondria. MAR06486 (EC 1.1.1.35, 1.3.3.6, 2.3.1.154, 2.3.1.16, 3.1.2.2, 4.2.1.17, 5.1.99.4, 6.2.1.-), encoded by ACAA1 or HSD17B10 or HADHA or ACOX3 or ACOT7 or ACOT8 or ACOT2 or ECHS1 or SLC27A1 or HSD17B4 or BAAT or HADHB or HADH or SLC27A2 or SLC27A3 or AASDH or ACOX1 or ACSF2 or SLC27A4 or ACAA2 or ACSF3 or ACOT4 or ACOT1 or AMACR.
- 7-carboxy-alpha-chromanol + ATP + CoA + 2 H2O + NAD+ + O2 => 5-carboxy-alpha-chromanol + acetyl-CoA + AMP + 2 H+ + H2O2 + NADH + PPi in the mitochondria. MAR06488, no gene assigned.
- alpha-tocopheryl hydroquinone + ubiquinone => alpha-tocopheryl quinone + ubiquinol in the cytosol. RE2327C (EC 1.14.99.10), no gene assigned. PMID 9223282. Closed in the default model.
- gamma-carboxyethyl-hydroxychroman + UDP-glucuronate => gamma-CEHC-glucuronide + UDP in the cytosol. MAR06490 (EC 2.4.1.17), encoded by UGT2B10 or UGT2A3 or UGT2B28 or UGT3A1 or UGT2B4 or UGT1A6 or UGT3A2 or UGT2B7 or UGT2A1 or UGT2B15 or UGT2B17 or UGT2B11 or UGT1A5 or UGT1A9 or UGT1A1 or UGT1A8 or UGT1A10 or UGT1A3 or UGT1A7 or UGT1A4. PMID 10191290. Closed in the default model.
- gamma-CEHC-glucuronide + H2O <=> gamma-carboxyethyl-hydroxychroman + glucuronate + H+ in the cytosol. MAR06492 (EC 3.2.1.31), encoded by KL or GUSB. PMID 10191290, 10191290.
- 3-carboxy-alpha-chromanol + UDP-glucuronate => alpha-CEHC-glucuronide + UDP in the cytosol. MAR06495 (EC 2.4.1.17), encoded by UGT2B10 or UGT2A3 or UGT2B28 or UGT3A1 or UGT2B4 or UGT1A6 or UGT3A2 or UGT2B7 or UGT2A1 or UGT2B15 or UGT2B17 or UGT2B11 or UGT1A5 or UGT1A9 or UGT1A1 or UGT1A8 or UGT1A10 or UGT1A3 or UGT1A7 or UGT1A4. PMID 10191290. Closed in the default model.
- alpha-CEHC-glucuronide + H2O => 3-carboxy-alpha-chromanol + glucuronate + H+ in the cytosol. MAR06496 (EC 3.2.1.31), encoded by KL or GUSB. PMID 10191290, 11818531, 11087858, 10690708. Closed in the default model.

Genes: CYP4F11, CYP4F22, CYP4F2, CYP4F8, CYP4F3, ACAA1, HSD17B10, HADHA, ACOX3, ACOT7, ACOT8, ACOT2, ECHS1, SLC27A1, HSD17B4, BAAT, HADHB, HADH, SLC27A2, SLC27A3, AASDH, ACOX1, ACSF2, SLC27A4, ACAA2, ACSF3, ACOT4, ACOT1, AMACR, DECR1, ECI1, ECI2, DECR2, UGT2B10, UGT2A3, UGT2B28, UGT3A1, UGT2B4, UGT1A6, UGT3A2, UGT2B7, UGT2A1, UGT2B15, UGT2B17, UGT2B11, UGT1A5, UGT1A9, UGT1A1, UGT1A8, UGT1A10, UGT1A3, UGT1A7, UGT1A4, KL, GUSB